SA_USA300_FPR3757 (anauntaroiu/data-integration-project): Pentose phosphate pathway
Organism: Staphylococcus aureus subsp. aureus USA300
12 reactions and 12 genes.
The model file names no subsystems; reactions are grouped by the subsystem or pathway that their identifiers have in BiGG, VMH, KEGG or MetaCyc, so a group may be only a fragment of its pathway.

reaction | equation | compartment | EC | gene rule | PMID
deoxyribose-phosphate aldolase reversible | 2-Deoxy-D-ribose 5-phosphate <=> Acetaldehyde + Glyceraldehyde 3-phosphate | cytoplasm | - | SAUSA300_0140 or SAUSA300_2090 | -
transketolase | Glyceraldehyde 3-phosphate + Sedoheptulose 7-phosphate <=> alpha-D-Ribose 5-phosphate + D-Xylulose 5-phosphate | cytoplasm | 2.2.1.1 | SAUSA300_1239 | -
ribose-5-phosphate isomerase | alpha-D-Ribose 5-phosphate <=> D-Ribulose 5-phosphate | cytoplasm | 5.3.1.6 | SAUSA300_2283 | -
ribulose 5-phosphate 3-epimerase | D-Ribulose 5-phosphate <=> D-Xylulose 5-phosphate | cytoplasm | 5.1.3.1 | SAUSA300_1115 | -
transketolase | D-Fructose 6-phosphate + Glyceraldehyde 3-phosphate <=> D-Erythrose 4-phosphate + D-Xylulose 5-phosphate | cytoplasm | 2.2.1.1 | SAUSA300_1239 | -
Sedoheptulose 1,7-bisphosphate D-glyceraldehyde-3-phosphate-lyase | Sedoheptulose 1,7-bisphosphate <=> Dihydroxyacetone phosphate + D-Erythrose 4-phosphate | cytoplasm | 4.1.2, 4.1.2.13 | SAUSA300_2079 or SAUSA300_2540 | -
transaldolase | Glyceraldehyde 3-phosphate + Sedoheptulose 7-phosphate <=> D-Erythrose 4-phosphate + D-Fructose 6-phosphate | cytoplasm | 2.2.1.2 | SAUSA300_1725 | -
phosphofructokinase (s7p) | ATP + Sedoheptulose 7-phosphate => ADP + Sedoheptulose 1,7-bisphosphate | cytoplasm | 2.7.1, 2.7.1.11 | SAUSA300_1645 | -
glucose 6-phosphate dehydrogenase | D-Glucose 6-phosphate + NADP+ <=> 6-phospho-D-glucono-1,5-lactone + H+ + NADPH | cytoplasm | 1.1.1.363, 1.1.1.49 | SAUSA300_1454 | -
6-phosphogluconolactonase, endoplasmic reticulum | 6-phospho-D-glucono-1,5-lactone + H2O <=> 6-Phospho-D-gluconate + H+ | cytoplasm | 3.1.1.31 | SAUSA300_1902 | -
phosphogluconate dehydrogenase | 6-Phospho-D-gluconate + NADP+ => CO2 + NADPH + D-Ribulose 5-phosphate | cytoplasm | 1.1.1.351, 1.1.1.44 | SAUSA300_1459 | -
2-dehydro-3-deoxy-phosphogluconate aldolase | 2-Dehydro-3-deoxy-D-gluconate 6-phosphate => Glyceraldehyde 3-phosphate + Pyruvate | cytoplasm | 4.1.2.14, 4.1.2.55 | - | -